One subsystem of 2775506928_genes (wtscott31/megasphaera-mjr8396c-gem), a genome-scale metabolic model of an organism or community that the file does not name: 16 reactions and 5 genes.

1. Adenosine aminohydrolase, EC 3.5.4.4
   H2O + H+ + Adenosine => NH3 + Inosine  (cytosol)

2. inosine:phosphate alpha-D-ribosyltransferase, EC 2.4.2.1
   Phosphate + Inosine <=> Ribose 1-phosphate + HYXN  (cytosol)
   Genes: 2776382873 or 2776383271

3. Deoxyinosine:orthophosphate ribosyltransferase, EC 2.4.2.2, 2.4.2.4
   Phosphate + Deoxyinosine <=> HYXN + deoxyribose-1-phosphate  (cytosol)
   Genes: 2776381847 or 2776382873 or 2776383271

4. Deoxyguanosine:orthophosphate ribosyltransferase, EC 2.4.2.2, 2.4.2.4
   Phosphate + Deoxyguanosine <=> Guanine + deoxyribose-1-phosphate  (cytosol)
   Genes: 2776381847 or 2776382873 or 2776383271

5. guanosine:phosphate alpha-D-ribosyltransferase, EC 2.4.2.1
   Phosphate + Guanosine <=> Ribose 1-phosphate + Guanine  (cytosol)
   Genes: 2776382873 or 2776383271

6. D-Ribose 1,5-phosphomutase, EC 5.4.2.2
   Ribose 1-phosphate <=> ribose-5-phosphate  (cytosol)
   Genes: 2776381848 or 2776382199

7. Adenosine:phosphate alpha-D-ribosyltransferase, EC 2.4.2.1
   Phosphate + Adenosine <=> Adenine + Ribose 1-phosphate  (cytosol)
   Genes: 2776382873 or 2776383271

8. Deoxyadenosine:orthophosphate ribosyltransferase, EC 2.4.2.1
   Phosphate + Deoxyadenosine <=> Adenine + deoxyribose-1-phosphate  (cytosol)
   Genes: 2776382873 or 2776383271

9. deoxyuridine:orthophosphate 2-deoxy-D-ribosyltransferase, EC 2.4.2.2, 2.4.2.4
   Phosphate + Deoxyuridine <=> Uracil + deoxyribose-1-phosphate  (cytosol)
   Genes: 2776381847 or 2776382873 or 2776383271

10. 2-Deoxy-D-ribose 1-phosphate 1,5-phosphomutase, EC 5.4.2.7
   deoxyribose-1-phosphate <=> deoxyribose-5-phosphate  (cytosol)
   Genes: 2776381848

11. purine-nucleoside:phosphate ribosyltransferase, EC 2.4.2.1
   Phosphate + Nebularine <=> Ribose 1-phosphate + Purine  (cytosol)
   Genes: 2776382873 or 2776383271

12. D-Ribose 1,5-phosphomutase, EC 5.4.2.2
   Ribose 1-phosphate <=> alpha-D-Ribose 5-phosphate  (cytosol)
   Genes: 2776381848 or 2776382199

13. N-Ribosylnicotinamide:orthophosphate ribosyltransferase, EC 2.4.2.1
   Phosphate + N-Ribosylnicotinamide => H+ + Ribose 1-phosphate + Nicotinamide  (cytosol)
   Genes: 2776382873 or 2776383271

14. Nicotinate D-ribonucleoside:orthophosphate ribosyltransferase, EC 2.4.2.1
   Phosphate + Nicotinate D-ribonucleoside => H+ + Ribose 1-phosphate + Niacin  (cytosol)
   Genes: 2776382873 or 2776383271

15. Xanthosine:orthophosphate ribosyltransferase, EC 2.4.2.1
   Phosphate + Xanthosine => Ribose 1-phosphate + XAN  (cytosol)
   Genes: 2776382873 or 2776383271

16. Deoxyadenosine aminohydrolase, EC 3.5.4.4
   H2O + H+ + Deoxyadenosine => NH3 + Deoxyinosine  (cytosol)

Genes: 2776381848, 2776382199, 2776382873, 2776383271, 2776381847

Subsystem: purine ribonucleosides degradation